Carbohydrate Metabolism in an organism or community that the file does not name
Subsystem of SRR9220388.asm1 (Gibbons-Lab/2021_microbiome_course_data), a genome-scale metabolic model of an organism or community that the file does not name. It holds 12 reactions and 10 genes.
The model file names no subsystems; reactions are grouped by the subsystem or pathway that their identifiers have in BiGG, VMH, KEGG or MetaCyc, so a group may be only a fragment of its pathway.

reaction | equation | compartment | EC | gene rule | PMID
6PGALSZ_1: 6-phospho-beta-galactosidase | H2O + Lactose-6-phosphate ⇌ D-Galactose 6-phosphate + Beta-D-Glucose | cytosol | - | k141_460_139 | -
GLCBPP: ATP D-glucose 6-phosphotransferase | ATP + Beta-D-Glucose → ADP + Beta D glucose 6 phosphate + H+ | cytosol | - | k141_1644_8 | -
GLCE: Alpha-D-Glucose 1-epimerase | D-Glucose ⇌ Beta-D-Glucose | cytosol | - | k141_2925_4 | -
AB6PGH_1: Arbutin 6-phosphate glucohydrolase | Arbutin 6-phosphate + H2O → Beta D glucose 6 phosphate + Hydroquinone | cytosol | - | k141_2203_65 | -
ACOAM: Acetate CoA ligase AMP-forming | Acetate + ATP → Acetyl adenylate + Diphosphate | cytosol | - | k141_2810_97 | -
AACLAM: Acetyl adenylate CoA ligase AMP-forming | Acetyl adenylate + CoA ⇌ Acetyl-CoA + AMP | cytosol | - | k141_2810_97 | -
GalMr: Aldose 1-epimerase | Alpha D-glucose ⇌ D-Glucose | cytosol | 5.1.3.3 | k141_3695_2 | -
HEX1_1: Hexokinase (D-glucose:ATP) | ATP + D-Glucose → ADP + D-Glucose 6-phosphate + H+ | cytosol | - | k141_1644_8 | -
HEX7_1: Hexokinase (D-fructose:ATP) | ATP + D-Fructose → ADP + D-Fructose 6-phosphate + H+ | cytosol | - | k141_2403_103 | -
NADS1_1: NAD synthase (nh3) | ATP + Deamino-NAD+ + Ammonium → AMP + NAD+ + Diphosphate + H+ | cytosol | - | k141_2810_160 | -
RBK2: Ribokinase reversible | ATP + D-Ribose → ADP + Alpha-D-Ribose 5-phosphate + H+ | cytosol | - | k141_1690_91 | -
T6PK: Tagatose-6-phosphate kinase | ATP + D-Tagatose 6-phosphate → ADP + D-Tagatose 1,6-biphosphate + H+ | cytosol | - | k141_2403_105 | -

Genes: k141_460_139, k141_2810_97, k141_2203_65, k141_1644_8, k141_2925_4, k141_3695_2, k141_2403_103, k141_2810_160, k141_1690_91, k141_2403_105